IGROV1_Zielinski_2017_core (PhysiCelldFBA/dfba_sbml_models): Urea cycle/amino group metabolism
Organism: Homo sapiens
8 reactions and 6 genes.
The model file names no subsystems; reactions are grouped by the subsystem or pathway that their identifiers have in BiGG, VMH, KEGG or MetaCyc, so a group may be only a fragment of its pathway.

1. arginase (m) (ARGNm), EC 3.5.3.1
   L-Arginine + H2O → Ornithine + Urea  (mitochondrion)
   Genes: ARG2

2. ornithine carbamoyltransferase, irreversible (OCBTm), EC 2.1.3.3
   Carbamoyl phosphate + Ornithine → L-Citrulline + H+ + Phosphate  (mitochondrion)
   Genes: OTC

3. ornithine transaminase reversible (m) (ORNTArm), EC 2.6.1.13
   2-Oxoglutarate + Ornithine ⇌ L-Glutamate + L-Glutamate 5-semialdehyde  (mitochondrion)
   Genes: OAT

4. glutamate 5-kinase (m) (GLU5Km), EC 2.7.2.11
   ATP + L-Glutamate → ADP + L-Glutamate 5-phosphate  (mitochondrion)
   Genes: ALDH18A1

5. glutamate-5-semialdehyde dehydrogenase (m) (G5SDym), EC 1.2.1.41
   L-Glutamate 5-phosphate + H+ + Nicotinamide adenine dinucleotide phosphate - reduced → L-Glutamate 5-semialdehyde + Nicotinamide adenine dinucleotide phosphate + Phosphate  (mitochondrion)
   Genes: ALDH18A1

6. Urea transport via diffusion (UREAtm)
   Urea [cytosol] ⇌ Urea [mitochondrion]
   Genes: AQP9

7. glycine amidinotransferase (c) (GLYAMDTRc), EC 2.1.4.1
   L-Arginine + Glycine ⇌ Guanidinoacetate + Ornithine  (cytosol)
   Genes: GATM

8. HCO3 equilibration reaction (HCO3Em), EC 4.2.1.1
   CO2 + H2O ⇌ H+ + Bicarbonate  (mitochondrion)